Lactobacillus rhamnosus strain Lrh42 (Tjmoutinho/Lactobacillus): Carbon fixation in photosynthetic organisms
Organism: Lacticaseibacillus rhamnosus
3 reactions and 6 genes.
The model file names no subsystems; reactions are grouped by the subsystem or pathway that their identifiers have in BiGG, VMH, KEGG or MetaCyc, so a group may be only a fragment of its pathway.

reaction | equation | compartment | EC | gene rule | PMID
rxn01334_c: Sedoheptulose 1,7-bisphosphate D-glyceraldehyde-3-phosphate-lyase | Sedoheptulose 1,7-bisphosphate ⇌ Glycerone-phosphate + D-Erythrose4-phosphate | cytosol | 4.1.2.-, 4.1.2.13 | 47715_._172_._peg_._1611 or 47715_._172_._peg_._587 or 47715_._172_._peg_._658 or 47715_._172_._peg_._696 | -
rxn01345_c: Sedoheptulose 1,7-bisphosphate 1-phosphohydrolase | H2O + Sedoheptulose 1,7-bisphosphate → Phosphate + Sedoheptulose7-phosphate | cytosol | 3.1.3.11, 3.1.3.37 | 47715_._172_._peg_._1235 | -
rxn00548_c: D-fructose-6-phosphate D-erythrose-4-phosphate-lyase (adding phosphate; acetyl-phosphate-forming) | Phosphate + D-fructose-6-phosphate → H2O + Acetylphosphate + D-Erythrose4-phosphate | cytosol | 4.1.2.22 | 47715_._172_._peg_._1340 | -